328813.0 (lanl/friendlyNets): Porphyrin and chlorophyll metabolism
Organism: Alistipes onderdonkii
16 reactions and 4 genes.
The model file names no subsystems; reactions are grouped by the subsystem or pathway that their identifiers have in BiGG, VMH, KEGG or MetaCyc, so a group may be only a fragment of its pathway.

- Cob(I)yrinate diamide + ATP + H+ => Triphosphate + Adenosyl cobyrinate diamide in the cytosol. ATP:cob(I)yrinic acid-a,c-diamide Cobeta-adenosyltransferase (EC 2.5.1.17), encoded by WP_055203322.1.
- tRNA-Glu + ATP + L-Glutamate => L-Glutamyl-tRNA-Glu + PPi + AMP + H+ in the cytosol. L-Glutamate:tRNA(Glu) ligase (AMP-forming) (EC 6.1.1.17, 6.1.1.24), encoded by WP_055203217.1.
- Cobinamide + ATP + H+ => Adenosyl cobinamide + Triphosphate in the cytosol. ATP:cobinamide Cobeta-adenosyltransferase (EC 2.5.1.17), encoded by WP_055203322.1.
- ATP + Adenosyl cobinamide => Adenosyl cobinamide phosphate + ADP + H+ in the cytosol. Adenosyl cobinamide kinase (EC 2.7.1.156), no gene assigned.
- GTP + Adenosyl cobinamide phosphate => Adenosylcobinamide-GDP + PPi + H+ in the cytosol. Adenosyl cobinamide phosphate guanyltransferase (EC 2.7.7.62), no gene assigned.
- alpha-Ribazole + Adenosylcobinamide-GDP => H+ + GMP + Calomide in the cytosol. Adenosylcobalamin 5'-phosphate synthase (EC 2.7.8.26), no gene assigned.
- ATP + Cbl => Calomide + Triphosphate in the cytosol. ATP:cob(I)alamin Co-beta-adenosyltransferase (EC 2.5.1.17), encoded by WP_055203322.1.
- O2 + 4 H+ + 4 Fe2+ => 4 fe3 + 2 H2O in the cytosol. Fe(II):oxygen oxidoreductase (EC 1.16.3.1), encoded by WP_022332956.1.
- 2 5-Aminolevulinate => 2 H2O + H+ + Porphobilinogen in the cytosol. 5-aminolevulinate hydro-lyase (adding 5-aminolevulinate and cyclizing; porphobilinogen-forming) (EC 4.2.1.24), no gene assigned.
- 4 Porphobilinogen + H2O => 4 NH3 + Hydroxymethylbilane in the cytosol. porphobilinogen:(4-[2-carboxyethyl]-3-[carboxymethyl]pyrrol-2-yl)methyltransferase (hydrolysing) (EC 2.5.1.61, 4.3.1.8), no gene assigned.
- Hydroxymethylbilane <=> UroporphyrinogenIII + H2O in the cytosol. Hydroxymethylbilane hydro-lyase(cyclizing) (EC 4.2.1.75), encoded by WP_022332646.1.
- 2 S-Adenosyl-L-methionine + UroporphyrinogenIII => 2 S-Adenosyl-homocysteine + H+ + Precorrin 2 in the cytosol. S-Adenosyl-L-methionine:uroporphyrin-III C-methyltransferase (EC 2.1.1.107), no gene assigned.
- Precorrin 2 + NAD => Sirohydrochlorin + NADH + 2 H+ in the cytosol. S-Adenosyl-L-methionine:uroporphyrin-III C-methyltransferase (EC 1.3.1.76), no gene assigned.
- Sirohydrochlorin + Fe2+ => 2 H+ + Siroheme in the cytosol. S-Adenosyl-L-methionine:uroporphyrin-III C-methyltransferase (EC 4.99.1.4), no gene assigned.
- Nicotinate ribonucleotide + Dimethylbenzimidazole => H+ + Niacin + alpha-Ribazole 5'-phosphate in the cytosol. Nicotinate-nucleotide:dimethylbenzimidazole phospho-D-ribosyltransferase (EC 2.4.2.21), no gene assigned.
- alpha-Ribazole 5'-phosphate + H2O => alpha-Ribazole + Phosphate in the cytosol. alpha-ribazole 5-phosphate phosphatase (EC 3.1.3.73), no gene assigned.